Glucosinolate biosynthesis in Simonsiella muelleri ATCC 29453
Subsystem of 641147.8 (emmamglass/ProbioticsAndWomensHealth), a genome-scale metabolic model of Simonsiella muelleri ATCC 29453. It holds 6 reactions and 1 gene.
The model file names no subsystems; reactions are grouped by the subsystem or pathway that their identifiers have in BiGG, VMH, KEGG or MetaCyc, so a group may be only a fragment of its pathway.
The model names genes by KEGG entries, such as smur:BWP33_02475. These are probably homologs, not this organism's own genes.

- 2-(2'-Methylthio)ethylmalate <-> 3-(2'-Methylthio)ethylmalate in the cytosol. 2-(2'-methylthio)ethylmalate hydroxymutase (EC 5.4.4.-), encoded by smur:BWP33_02475.
- 2-(7'-Methylthio)heptylmalate <-> 3-(7'-Methylthio)heptylmalate in the cytosol. 2-(3'-methylthio)heptylmalate hydroxymutase (EC 5.4.4.-), encoded by smur:BWP33_02475.
- 2-(4'-Methylthio)butylmalate <-> 3-(4'-Methylthio)butylmalate in the cytosol. 2-(3'-methylthio)butylmalate hydroxymutase (EC 5.4.4.-), encoded by smur:BWP33_02475.
- 2-(5'-Methylthio)pentylmalate <-> 3-(5'-Methylthio)pentylmalate in the cytosol. 2-(3'-methylthio)pentylmalate hydroxymutase (EC 5.4.4.-), encoded by smur:BWP33_02475.
- 2-(6'-Methylthio)hexylmalate <-> 3-(6'-Methylthio)hexylmalate in the cytosol. 2-(3'-methylthio)hexylmalate hydroxymutase (EC 5.4.4.-), encoded by smur:BWP33_02475.
- 2-(3'-Methylthio)propylmalate <-> 3-(3'-Methylthio)propylmalate in the cytosol. 2-(3'-methylthio)propylmalate hydroxymutase (EC 5.4.4.-), encoded by smur:BWP33_02475.